BC07LN_41 (blhansen/GEM_method_review): genome-scale metabolic model of an organism or community that the file does not name
File BC07LN_41.xml in the GitHub repository blhansen/GEM_method_review.

The model has 1177 reactions, 1041 metabolites and 666 genes. Metabolites by compartment: cytoplasm 369, mitochondrion 269, extracellular space 141, endoplasmic reticulum 96, peroxisome 94, Golgi apparatus 28, lysosome 25, nucleus 18, mitochondrial intermembrane space 1.
The model file names no subsystems; reactions are grouped by the subsystem or pathway that their identifiers have in BiGG, VMH, KEGG or MetaCyc, so a group may be only a fragment of its pathway.

Subsystems (reactions, genes):
- Transport, extracellular: 164, 110
- Fatty acid oxidation: 119, 50
- Reactions with no subsystem: 87, 84
- Exchange/demand reaction: 73, 0
- Transport, Mitochondrial: 60, 22
- Exchange and demand reactions: 55, 0
- N-Glycan biosynthesis: 37, 16
- Transport: 37, 24
- Transport, Peroxisomal: 34, 2
- Transport, Endoplasmic Reticular: 31, 2
- Cholesterol metabolism: 24, 12
- Carnitine shuttle: 21, 6
- EICOSANOID METABOLISM: 21, 13
- Nucleotides: 19, 7
- ANDROGEN AND ESTROGEN SYNTHESIS AND METABOLISM: 18, 5
- Glycolysis / Gluconeogenesis: 16, 38
- Nucleotide Salvage Pathway: 15, 48
- Bile acid synthesis: 15, 13
- Glycerophospholipid metabolism: 13, 26
- Valine, leucine, and isoleucine metabolism: 13, 19
- Transport, Nuclear: 13, 0
- Transport, Golgi Apparatus: 13, 4
- Cofactor and Prosthetic Group Biosynthesis: 12, 13
- Transport, Lysosomal: 12, 1
- Tyrosine metabolism: 11, 7
- Alternate Carbon Metabolism: 11, 31
- Sphingolipid metabolism: 11, 16
- Biotin metabolism: 10, 2
- Citric Acid Cycle: 9, 11
- Bile Acid Biosynthesis: 9, 7
- Fatty acid elongation: 9, 6
- N-Glycan Degradation: 8, 10
- Pyruvate metabolism: 8, 27
- Tryptophan metabolism: 7, 11
- Glutathione metabolism: 7, 9
- beta-Alanine metabolism: 6, 15
- Glutamate metabolism: 6, 9
- Steroid biosynthesis: 6, 7
- Fructose and mannose metabolism: 6, 11
- Fatty acid activation: 6, 6
- Pentose phosphate pathway: 6, 5
- Purine catabolism: 6, 9
- Starch and sucrose metabolism: 5, 10
- VITAMIN A METABOLISM: 5, 4
- ROS Detoxification: 5, 3
- Glyoxylate and dicarboxylate metabolism: 5, 12
- Glycine, serine and threonine metabolism: 4, 4
- Cysteine Metabolism: 4, 3
- Pyrimidine catabolism: 4, 3
- Heme Biosynthesis: 4, 2
- Galactose metabolism: 4, 6
- Methionine and cysteine metabolism: 4, 9
- Oxidative Phosphorylation: 4, 77
- Squalene and cholesterol synthesis: 4, 4
- Arginine and proline metabolism: 3, 4
- Aminosugar metabolism: 3, 2
- Purine metabolism: 3, 3
- Methylglyoxal Metabolism: 3, 3
- Fatty Acid Metabolism: 3, 1
- Triacylglycerol Synthesis: 3, 7
- Nucleotide interconversion: 3, 4
- Arachidonic acid metabolism: 3, 5
- Propanoate metabolism: 2, 6
- R Group Synthesis: 2, 0
- Heme Degradation: 2, 4
- Cell Envelope Biosynthesis: 2, 4
- C5-Branched dibasic acid metabolism: 2, 0
- Vitamin D: 2, 0
- Glycosphingolipid metabolism: 2, 0
- Drug metabolism: 2, 1
- Membrane Lipid Metabolism: 1, 2
- Murein Recycling: 1, 1
- Aminosugars metabolism: 1, 1
- Alanine and Aspartate Metabolism: 1, 1
- Pentose and glucuronate interconversions: 1, 3
- Nucleotide Metabolism: 1, 2
- Purine and Pyrimidine Biosynthesis: 1, 2
- Pyrimidine metabolism: 1, 1
- Folate Metabolism: 1, 9
- Glycine and Serine Metabolism: 1, 0
- Nitrogen metabolism: 1, 10
- Anaplerotic Reactions: 1, 1
- Inositol phosphate metabolism: 1, 0
- Redox Metabolism: 1, 2
- Urea cycle/amino group metabolism: 1, 1
- NAD Metabolism: 1, 2
- Pyrimidine synthesis: 1, 0
- Purine synthesis: 1, 0
- Transport, Glycosomal: 1, 0
- D-Alanine metabolism: 1, 2
- Secondary transporters: 1, 0